# Metabolic pathways - Paucibacter sediminis (part 1 of 5)
KEGG pathway pais01100
Organism: Paucibacter sediminis (Prokaryotes > Bacteria > Betaproteobacteria > Roseateles)
Derived from the reference map by orthology, which does not show that the pathway is active here.
Only part of this genome's gene assignments is listed here.
Class: Pathway map

## Fatty acid biosynthesis, elongation (module M00083, complete in this genome)
1) Acetyl-[acyl-carrier protein] + Malonyl-[acyl-carrier protein] <=> Acetoacetyl-[acp]. Acetyl-[acyl-carrier protein] + Malonyl-[acyl-carrier protein] <=> Acetoacetyl-[acp] + CO2 + Acyl-carrier protein (R04355, EC 2.3.1.179). Catalysed by 3-oxoacyl-[acyl-carrier-protein] synthase II: fabF (PFX98_13765).
2) Acetoacetyl-[acp] <=> (3R)-3-Hydroxybutanoyl-[acyl-carrier protein]. (3R)-3-Hydroxybutanoyl-[acyl-carrier protein] + NADP+ <=> Acetoacetyl-[acp] + NADPH + H+ (R04533, EC 1.1.1.100). Catalysed by 3-oxoacyl-[acyl-carrier protein] reductase: fabG (PFX98_13180).
3) (3R)-3-Hydroxybutanoyl-[acyl-carrier protein] <=> But-2-enoyl-[acyl-carrier protein]. (3R)-3-Hydroxybutanoyl-[acyl-carrier protein] <=> But-2-enoyl-[acyl-carrier protein] + H2O (R04428, EC 4.2.1.59). Catalysed by 3-hydroxyacyl-[acyl-carrier-protein] dehydratase: fabZ (PFX98_23455).
4) But-2-enoyl-[acyl-carrier protein] <=> Butyryl-[acp]. Butyryl-[acp] + NAD+ <=> But-2-enoyl-[acyl-carrier protein] + NADH + H+ (R04429, EC 1.3.1.9). Catalysed by enoyl-[acyl-carrier protein] reductase I: fabI (PFX98_20830). Alternatively: Butyryl-[acp] + NADP+ <=> But-2-enoyl-[acyl-carrier protein] + NADPH + H+ (R04430, EC 1.3.1.10). Catalysed by enoyl-[acyl-carrier protein] reductase I: fabI.
5) Butyryl-[acp] + Malonyl-[acyl-carrier protein] <=> 3-Oxohexanoyl-[acp]. Butyryl-[acp] + Malonyl-[acyl-carrier protein] <=> 3-Oxohexanoyl-[acp] + CO2 + Acyl-carrier protein (R04952, EC 2.3.1.179). Catalysed by 3-oxoacyl-[acyl-carrier-protein] synthase II: fabF.
6) 3-Oxohexanoyl-[acp] <=> (3R)-3-Hydroxyhexanoyl-[acyl-carrier protein]. (3R)-3-Hydroxyhexanoyl-[acyl-carrier protein] + NADP+ <=> 3-Oxohexanoyl-[acp] + NADPH + H+ (R04953, EC 1.1.1.100). Catalysed by 3-oxoacyl-[acyl-carrier protein] reductase: fabG.
7) (3R)-3-Hydroxyhexanoyl-[acyl-carrier protein] <=> trans-Hex-2-enoyl-[acp]. (3R)-3-Hydroxyhexanoyl-[acyl-carrier protein] <=> trans-Hex-2-enoyl-[acp] + H2O (R04954, EC 4.2.1.59). Catalysed by 3-hydroxyacyl-[acyl-carrier-protein] dehydratase: fabZ.
8) trans-Hex-2-enoyl-[acp] <=> Hexanoyl-[acp]. Hexanoyl-[acp] + NAD+ <=> trans-Hex-2-enoyl-[acp] + NADH + H+ (R04955, EC 1.3.1.9). Catalysed by enoyl-[acyl-carrier protein] reductase I: fabI. Alternatively: Hexanoyl-[acp] + NADP+ <=> trans-Hex-2-enoyl-[acp] + NADPH + H+ (R04956, EC 1.3.1.10). Catalysed by enoyl-[acyl-carrier protein] reductase I: fabI.
9) Hexanoyl-[acp] + Malonyl-[acyl-carrier protein] <=> 3-Oxooctanoyl-[acp]. Hexanoyl-[acp] + Malonyl-[acyl-carrier protein] <=> 3-Oxooctanoyl-[acp] + CO2 + Acyl-carrier protein (R04957, EC 2.3.1.179). Catalysed by 3-oxoacyl-[acyl-carrier-protein] synthase II: fabF.
10) 3-Oxooctanoyl-[acp] <=> (3R)-3-Hydroxyoctanoyl-[acyl-carrier protein]. (3R)-3-Hydroxyoctanoyl-[acyl-carrier protein] + NADP+ <=> 3-Oxooctanoyl-[acp] + NADPH + H+ (R04536, EC 1.1.1.100). Catalysed by 3-oxoacyl-[acyl-carrier protein] reductase: fabG.
11) (3R)-3-Hydroxyoctanoyl-[acyl-carrier protein] <=> trans-Oct-2-enoyl-[acp]. (3R)-3-Hydroxyoctanoyl-[acyl-carrier protein] <=> trans-Oct-2-enoyl-[acp] + H2O (R04537, EC 4.2.1.59). Catalysed by 3-hydroxyacyl-[acyl-carrier-protein] dehydratase: fabZ.
12) trans-Oct-2-enoyl-[acp] <=> Octanoyl-[acp]. Octanoyl-[acp] + NAD+ <=> trans-Oct-2-enoyl-[acp] + NADH + H+ (R04958, EC 1.3.1.9). Catalysed by enoyl-[acyl-carrier protein] reductase I: fabI. Alternatively: Octanoyl-[acp] + NADP+ <=> trans-Oct-2-enoyl-[acp] + NADPH + H+ (R04959, EC 1.3.1.10). Catalysed by enoyl-[acyl-carrier protein] reductase I: fabI.
13) Octanoyl-[acp] + Malonyl-[acyl-carrier protein] <=> 3-Oxodecanoyl-[acp]. Octanoyl-[acp] + Malonyl-[acyl-carrier protein] <=> 3-Oxodecanoyl-[acp] + CO2 + Acyl-carrier protein (R04960, EC 2.3.1.179). Catalysed by 3-oxoacyl-[acyl-carrier-protein] synthase II: fabF.
14) 3-Oxodecanoyl-[acp] <=> (3R)-3-Hydroxydecanoyl-[acyl-carrier protein]. (3R)-3-Hydroxydecanoyl-[acyl-carrier protein] + NADP+ <=> 3-Oxodecanoyl-[acp] + NADPH (R04534, EC 1.1.1.100). Catalysed by 3-oxoacyl-[acyl-carrier protein] reductase: fabG.
15) (3R)-3-Hydroxydecanoyl-[acyl-carrier protein] <=> trans-Dec-2-enoyl-[acp]. (3R)-3-Hydroxydecanoyl-[acyl-carrier protein] <=> trans-Dec-2-enoyl-[acp] + H2O (R04535, EC 4.2.1.59). Catalysed by 3-hydroxyacyl-[acyl-carrier-protein] dehydratase: fabZ.
16) trans-Dec-2-enoyl-[acp] <=> Decanoyl-[acp]. Decanoyl-[acp] + NAD+ <=> trans-Dec-2-enoyl-[acp] + NADH + H+ (R04961, EC 1.3.1.9). Catalysed by enoyl-[acyl-carrier protein] reductase I: fabI. Alternatively: Decanoyl-[acp] + NADP+ <=> trans-Dec-2-enoyl-[acp] + NADPH + H+ (R04962, EC 1.3.1.10). Catalysed by enoyl-[acyl-carrier protein] reductase I: fabI.
17) Decanoyl-[acp] + Malonyl-[acyl-carrier protein] <=> 3-Oxododecanoyl-[acp]. Decanoyl-[acp] + Malonyl-[acyl-carrier protein] <=> 3-Oxododecanoyl-[acp] + CO2 + Acyl-carrier protein (R04963, EC 2.3.1.179). Catalysed by 3-oxoacyl-[acyl-carrier-protein] synthase II: fabF.
18) 3-Oxododecanoyl-[acp] <=> (3R)-3-Hydroxydodecanoyl-[acyl-carrier protein]. (3R)-3-Hydroxydodecanoyl-[acyl-carrier protein] + NADP+ <=> 3-Oxododecanoyl-[acp] + NADPH + H+ (R04964, EC 1.1.1.100). Catalysed by 3-oxoacyl-[acyl-carrier protein] reductase: fabG.
19) (3R)-3-Hydroxydodecanoyl-[acyl-carrier protein] <=> trans-Dodec-2-enoyl-[acp]. (3R)-3-Hydroxydodecanoyl-[acyl-carrier protein] <=> trans-Dodec-2-enoyl-[acp] + H2O (R04965, EC 4.2.1.59). Catalysed by 3-hydroxyacyl-[acyl-carrier-protein] dehydratase: fabZ.
20) trans-Dodec-2-enoyl-[acp] <=> Dodecanoyl-[acyl-carrier protein]. Dodecanoyl-[acyl-carrier protein] + NAD+ <=> trans-Dodec-2-enoyl-[acp] + NADH + H+ (R04724, EC 1.3.1.9). Catalysed by enoyl-[acyl-carrier protein] reductase I: fabI. Alternatively: Dodecanoyl-[acyl-carrier protein] + NADP+ <=> trans-Dodec-2-enoyl-[acp] + NADPH + H+ (R04725, EC 1.3.1.10). Catalysed by enoyl-[acyl-carrier protein] reductase I: fabI.
21) Dodecanoyl-[acyl-carrier protein] + Malonyl-[acyl-carrier protein] <=> 3-Oxotetradecanoyl-[acp]. Dodecanoyl-[acyl-carrier protein] + Malonyl-[acyl-carrier protein] <=> 3-Oxotetradecanoyl-[acp] + CO2 + Acyl-carrier protein (R04726, EC 2.3.1.179). Catalysed by 3-oxoacyl-[acyl-carrier-protein] synthase II: fabF.
22) 3-Oxotetradecanoyl-[acp] <=> (3R)-3-Hydroxytetradecanoyl-[acyl-carrier protein]. (3R)-3-Hydroxytetradecanoyl-[acyl-carrier protein] + NADP+ <=> 3-Oxotetradecanoyl-[acp] + NADPH + H+ (R04566, EC 1.1.1.100). Catalysed by 3-oxoacyl-[acyl-carrier protein] reductase: fabG.
23) (3R)-3-Hydroxytetradecanoyl-[acyl-carrier protein] <=> trans-Tetradec-2-enoyl-[acp]. (3R)-3-Hydroxytetradecanoyl-[acyl-carrier protein] <=> trans-Tetradec-2-enoyl-[acp] + H2O (R04568, EC 4.2.1.59). Catalysed by 3-hydroxyacyl-[acyl-carrier-protein] dehydratase: fabZ.
24) trans-Tetradec-2-enoyl-[acp] <=> Tetradecanoyl-[acp]. Tetradecanoyl-[acp] + NAD+ <=> trans-Tetradec-2-enoyl-[acp] + NADH + H+ (R04966, EC 1.3.1.9). Catalysed by enoyl-[acyl-carrier protein] reductase I: fabI. Alternatively: Tetradecanoyl-[acp] + NADP+ <=> trans-Tetradec-2-enoyl-[acp] + NADPH + H+ (R04967, EC 1.3.1.10). Catalysed by enoyl-[acyl-carrier protein] reductase I: fabI.
25) Tetradecanoyl-[acp] + Malonyl-[acyl-carrier protein] <=> 3-Oxohexadecanoyl-[acp]. Tetradecanoyl-[acp] + Malonyl-[acyl-carrier protein] <=> 3-Oxohexadecanoyl-[acp] + CO2 + Acyl-carrier protein (R04968, EC 2.3.1.179). Catalysed by 3-oxoacyl-[acyl-carrier-protein] synthase II: fabF.
26) 3-Oxohexadecanoyl-[acp] <=> (3R)-3-Hydroxypalmitoyl-[acyl-carrier protein]. (3R)-3-Hydroxypalmitoyl-[acyl-carrier protein] + NADP+ <=> 3-Oxohexadecanoyl-[acp] + NADPH + H+ (R04543, EC 1.1.1.100). Catalysed by 3-oxoacyl-[acyl-carrier protein] reductase: fabG.
27) (3R)-3-Hydroxypalmitoyl-[acyl-carrier protein] <=> trans-Hexadec-2-enoyl-[acp]. (3R)-3-Hydroxypalmitoyl-[acyl-carrier protein] <=> trans-Hexadec-2-enoyl-[acp] + H2O (R04544, EC 4.2.1.59). Catalysed by 3-hydroxyacyl-[acyl-carrier-protein] dehydratase: fabZ.
28) trans-Hexadec-2-enoyl-[acp] <=> Hexadecanoyl-[acp]. Hexadecanoyl-[acp] + NAD+ <=> trans-Hexadec-2-enoyl-[acp] + NADH + H+ (R04969, EC 1.3.1.9). Catalysed by enoyl-[acyl-carrier protein] reductase I: fabI. Alternatively: Hexadecanoyl-[acp] + NADP+ <=> trans-Hexadec-2-enoyl-[acp] + NADPH + H+ (R04970, EC 1.3.1.10). Catalysed by enoyl-[acyl-carrier protein] reductase I: fabI.

## Valine/isoleucine biosynthesis, pyruvate => valine / 2-oxobutanoate => isoleucine (module M00019, complete in this genome)
1) Pyruvate <=> (S)-2-Acetolactate. (S)-2-Acetolactate + CO2 <=> 2 Pyruvate (R00226, EC 2.2.1.6). Catalysed by acetolactate synthase I/III small subunit: ilvN (PFX98_23825).
2) (S)-2-Acetolactate <=> 3-Hydroxy-3-methyl-2-oxobutanoic acid (R05071, EC 1.1.1.86). Catalysed by ketol-acid reductoisomerase: ilvC (PFX98_23820).
3) 3-Hydroxy-3-methyl-2-oxobutanoic acid => (R)-2,3-Dihydroxy-3-methylbutanoate. (R)-2,3-Dihydroxy-3-methylbutanoate + NADP+ <=> 3-Hydroxy-3-methyl-2-oxobutanoic acid + NADPH + H+ (R04440, EC 1.1.1.86). Catalysed by ketol-acid reductoisomerase: ilvC.
Alternative to steps 2-3: (S)-2-Acetolactate => (R)-2,3-Dihydroxy-3-methylbutanoate. (R)-2,3-Dihydroxy-3-methylbutanoate + NADP+ <=> (S)-2-Acetolactate + NADPH + H+ (R04439, EC 1.1.1.86). Catalysed by ketol-acid reductoisomerase: ilvC.
4) (R)-2,3-Dihydroxy-3-methylbutanoate <=> 3-Methyl-2-oxobutanoic acid. (R)-2,3-Dihydroxy-3-methylbutanoate <=> 3-Methyl-2-oxobutanoic acid + H2O (R04441, EC 4.2.1.9). Catalysed by dihydroxy-acid dehydratase: ilvD (PFX98_22290).
5) 3-Methyl-2-oxobutanoic acid <=> L-Valine. L-Valine + 2-Oxoglutarate <=> 3-Methyl-2-oxobutanoic acid + L-Glutamate (R01214, EC 2.6.1.42). Catalysed by branched-chain amino acid aminotransferase: PFX98_08185.
6) New starting compound: 2-Oxobutanoate <=> (S)-2-Aceto-2-hydroxybutanoate. Pyruvate + 2-Oxobutanoate <=> (S)-2-Aceto-2-hydroxybutanoate + CO2 (R08648, EC 2.2.1.6). Catalysed by acetolactate synthase I/III small subunit: ilvN.
7) (S)-2-Aceto-2-hydroxybutanoate <=> (R)-3-Hydroxy-3-methyl-2-oxopentanoate (R05069, EC 1.1.1.86). Catalysed by ketol-acid reductoisomerase: ilvC.
8) (R)-3-Hydroxy-3-methyl-2-oxopentanoate => (R)-2,3-Dihydroxy-3-methylpentanoate. (R)-2,3-Dihydroxy-3-methylpentanoate + NADP+ <=> (R)-3-Hydroxy-3-methyl-2-oxopentanoate + NADPH + H+ (R05068, EC 1.1.1.86). Catalysed by ketol-acid reductoisomerase: ilvC.
9) (R)-2,3-Dihydroxy-3-methylpentanoate <=> (S)-3-Methyl-2-oxopentanoic acid. (R)-2,3-Dihydroxy-3-methylpentanoate <=> (S)-3-Methyl-2-oxopentanoic acid + H2O (R05070, EC 4.2.1.9). Catalysed by dihydroxy-acid dehydratase: ilvD.
10) (S)-3-Methyl-2-oxopentanoic acid <=> L-Isoleucine. L-Isoleucine + 2-Oxoglutarate <=> (S)-3-Methyl-2-oxopentanoic acid + L-Glutamate (R02199, EC 2.6.1.42). Catalysed by branched-chain amino acid aminotransferase: PFX98_08185.

## De novo purine biosynthesis, PRPP + glutamine => IMP (module M00048, complete in this genome)
1) 5-Phospho-alpha-D-ribose 1-diphosphate + L-Glutamine <=> 5-Phosphoribosylamine. 5-Phosphoribosylamine + Diphosphate + L-Glutamate <=> L-Glutamine + 5-Phospho-alpha-D-ribose 1-diphosphate + H2O (R01072, EC 2.4.2.14). Catalysed by amidophosphoribosyltransferase: purF (PFX98_18795).
2) 5-Phosphoribosylamine <=> 5'-Phosphoribosylglycinamide. ATP + 5-Phosphoribosylamine + Glycine <=> ADP + Orthophosphate + 5'-Phosphoribosylglycinamide (R04144, EC 6.3.4.13). Catalysed by phosphoribosylamine---glycine ligase: purD (PFX98_15770).
3) 5'-Phosphoribosylglycinamide <=> 5'-Phosphoribosyl-N-formylglycinamide. 10-Formyltetrahydrofolate + 5'-Phosphoribosylglycinamide <=> Tetrahydrofolate + 5'-Phosphoribosyl-N-formylglycinamide (R04325, EC 2.1.2.2). Catalysed by phosphoribosylglycinamide formyltransferase 1: purN (PFX98_18135).
4) 5'-Phosphoribosyl-N-formylglycinamide <=> 2-(Formamido)-N1-(5'-phosphoribosyl)acetamidine. ATP + 5'-Phosphoribosyl-N-formylglycinamide + L-Glutamine + H2O <=> ADP + Orthophosphate + 2-(Formamido)-N1-(5'-phosphoribosyl)acetamidine + L-Glutamate (R04463, EC 6.3.5.3). Catalysed by phosphoribosylformylglycinamidine synthase: purL (PFX98_18500).
5) 2-(Formamido)-N1-(5'-phosphoribosyl)acetamidine <=> Aminoimidazole ribotide. Reaction R04208.
6) Aminoimidazole ribotide <=> 5-Carboxyamino-1-(5-phospho-D-ribosyl)imidazole. Reaction R07404.
7) 5-Carboxyamino-1-(5-phospho-D-ribosyl)imidazole <=> 1-(5-Phospho-D-ribosyl)-5-amino-4-imidazolecarboxylate (R07405, EC 5.4.99.18). Catalysed by 5-(carboxyamino)imidazole ribonucleotide mutase: purE (PFX98_10680).
8) 1-(5-Phospho-D-ribosyl)-5-amino-4-imidazolecarboxylate <=> 1-(5'-Phosphoribosyl)-5-amino-4-(N-succinocarboxamide)-imidazole. Reaction R04591.
9) 1-(5'-Phosphoribosyl)-5-amino-4-(N-succinocarboxamide)-imidazole <=> 1-(5'-Phosphoribosyl)-5-amino-4-imidazolecarboxamide. 1-(5'-Phosphoribosyl)-5-amino-4-(N-succinocarboxamide)-imidazole <=> Fumarate + 1-(5'-Phosphoribosyl)-5-amino-4-imidazolecarboxamide (R04559, EC 4.3.2.2). Catalysed by adenylosuccinate lyase: purB (PFX98_05340).
10) 1-(5'-Phosphoribosyl)-5-amino-4-imidazolecarboxamide <=> 1-(5'-Phosphoribosyl)-5-formamido-4-imidazolecarboxamide. 10-Formyltetrahydrofolate + 1-(5'-Phosphoribosyl)-5-amino-4-imidazolecarboxamide <=> Tetrahydrofolate + 1-(5'-Phosphoribosyl)-5-formamido-4-imidazolecarboxamide (R04560, EC 2.1.2.3). Catalysed by phosphoribosylaminoimidazolecarboxamide formyltransferase / IMP cyclohydrolase: purH (PFX98_01775).
11) 1-(5'-Phosphoribosyl)-5-formamido-4-imidazolecarboxamide <=> IMP. IMP + H2O <=> 1-(5'-Phosphoribosyl)-5-formamido-4-imidazolecarboxamide (R01127, EC 3.5.4.10). Catalysed by phosphoribosylaminoimidazolecarboxamide formyltransferase / IMP cyclohydrolase: purH.

## Lysine biosynthesis, succinyl-DAP pathway, aspartate => lysine (module M00016, complete in this genome)
1) L-Aspartate <=> 4-Phospho-L-aspartate. Reaction R00480.
2) 4-Phospho-L-aspartate <=> L-Aspartate 4-semialdehyde. L-Aspartate 4-semialdehyde + Orthophosphate + NADP+ <=> 4-Phospho-L-aspartate + NADPH + H+ (R02291, EC 1.2.1.11). Catalysed by aspartate-semialdehyde dehydrogenase: asd (PFX98_18745).
3) L-Aspartate 4-semialdehyde <=> (2S,4S)-4-Hydroxy-2,3,4,5-tetrahydrodipicolinate. L-Aspartate 4-semialdehyde + Pyruvate <=> (2S,4S)-4-Hydroxy-2,3,4,5-tetrahydrodipicolinate + H2O (R10147, EC 4.3.3.7). Catalysed by 4-hydroxy-tetrahydrodipicolinate synthase: PFX98_12215.
4) (2S,4S)-4-Hydroxy-2,3,4,5-tetrahydrodipicolinate <=> 2,3,4,5-Tetrahydrodipicolinate. 2,3,4,5-Tetrahydrodipicolinate + NAD+ + H2O <=> (2S,4S)-4-Hydroxy-2,3,4,5-tetrahydrodipicolinate + NADH + H+ (R04198, EC 1.17.1.8). Catalysed by 4-hydroxy-tetrahydrodipicolinate reductase: dapB (PFX98_05035). Alternatively: 2,3,4,5-Tetrahydrodipicolinate + NADP+ + H2O <=> (2S,4S)-4-Hydroxy-2,3,4,5-tetrahydrodipicolinate + NADPH + H+ (R04199, EC 1.17.1.8). Catalysed by 4-hydroxy-tetrahydrodipicolinate reductase: dapB.
5) 2,3,4,5-Tetrahydrodipicolinate <=> N-Succinyl-2-L-amino-6-oxoheptanedioate. Succinyl-CoA + 2,3,4,5-Tetrahydrodipicolinate + H2O <=> CoA + N-Succinyl-2-L-amino-6-oxoheptanedioate (R04365, EC 2.3.1.117). Catalysed by 2,3,4,5-tetrahydropyridine-2,6-dicarboxylate N-succinyltransferase: dapD (PFX98_18890).
6) N-Succinyl-2-L-amino-6-oxoheptanedioate <=> N-Succinyl-LL-2,6-diaminoheptanedioate. N-Succinyl-LL-2,6-diaminoheptanedioate + 2-Oxoglutarate <=> N-Succinyl-2-L-amino-6-oxoheptanedioate + L-Glutamate (R04475, EC 2.6.1.17). Catalysed by acetylornithine/N-succinyldiaminopimelate aminotransferase: PFX98_07525, PFX98_16725; N-succinyldiaminopimelate aminotransferase: dapC (PFX98_18895).
7) N-Succinyl-LL-2,6-diaminoheptanedioate <=> LL-2,6-Diaminoheptanedioate. N-Succinyl-LL-2,6-diaminoheptanedioate + H2O <=> Succinate + LL-2,6-Diaminoheptanedioate (R02734, EC 3.5.1.18). Catalysed by succinyl-diaminopimelate desuccinylase: dapE (PFX98_18880).
8) LL-2,6-Diaminoheptanedioate <=> meso-2,6-Diaminoheptanedioate (R02735, EC 5.1.1.7). Catalysed by diaminopimelate epimerase: dapF (PFX98_10875).
9) meso-2,6-Diaminoheptanedioate <=> L-Lysine. Reaction R00451.

## Heme biosynthesis, plants and bacteria, glutamate => heme (module M00121, complete in this genome)
1) L-Glutamate <=> L-Glutamyl-tRNA(Glu). tRNA(Glu) + L-Glutamate + ATP <=> L-Glutamyl-tRNA(Glu) + Diphosphate + AMP (R05578, EC 6.1.1.17). Catalysed by glutamyl-tRNA synthetase: gltX (PFX98_18805).
2) L-Glutamyl-tRNA(Glu) <=> (S)-4-Amino-5-oxopentanoate. L-Glutamyl-tRNA(Glu) + NADPH + H+ <=> (S)-4-Amino-5-oxopentanoate + tRNA(Glu) + NADP+ (R04109, EC 1.2.1.70). Catalysed by glutamyl-tRNA reductase: hemA (PFX98_13045).
3) (S)-4-Amino-5-oxopentanoate <=> 5-Aminolevulinate. Reaction R02272.
4) 5-Aminolevulinate <=> Porphobilinogen. 2 5-Aminolevulinate <=> Porphobilinogen + 2 H2O (R00036, EC 4.2.1.24). Catalysed by porphobilinogen synthase: hemB (PFX98_04255).
5) Porphobilinogen <=> Hydroxymethylbilane. 4 Porphobilinogen + H2O <=> Hydroxymethylbilane + 4 Ammonia (R00084, EC 2.5.1.61). Catalysed by hydroxymethylbilane synthase: hemC (PFX98_23045).
6) Hydroxymethylbilane <=> Uroporphyrinogen III. Reaction R03165.
7) Uroporphyrinogen III <=> Coproporphyrinogen III. Uroporphyrinogen III <=> Coproporphyrinogen III + 4 CO2 (R03197, EC 4.1.1.37). Catalysed by uroporphyrinogen decarboxylase: hemE (PFX98_09450).
8) Coproporphyrinogen III <=> Protoporphyrinogen IX. Coproporphyrinogen III + Oxygen <=> Protoporphyrinogen IX + 2 CO2 + 2 H2O (R03220, EC 1.3.3.3). Catalysed by coproporphyrinogen III oxidase: hemF (PFX98_15780). Alternatively: Coproporphyrinogen III + 2 S-Adenosyl-L-methionine <=> Protoporphyrinogen IX + 2 CO2 + 2 L-Methionine + 2 5'-Deoxyadenosine (R06895, EC 1.3.98.3). Catalysed by oxygen-independent coproporphyrinogen III oxidase: hemN (PFX98_22660).
9) Protoporphyrinogen IX <=> Protoporphyrin. Reaction R03222 or R09489 or R12605.
10) Protoporphyrin <=> Heme. Protoporphyrin + Fe2+ <=> Heme + 2 H+ (R00310, EC 4.98.1.1). Catalysed by protoporphyrin/coproporphyrin ferrochelatase: hemH (PFX98_23325).

## Histidine biosynthesis, PRPP => histidine (module M00026, complete in this genome)
1) 5-Phospho-alpha-D-ribose 1-diphosphate <=> 1-(5-Phospho-D-ribosyl)-ATP. 1-(5-Phospho-D-ribosyl)-ATP + Diphosphate <=> ATP + 5-Phospho-alpha-D-ribose 1-diphosphate (R01071, EC 2.4.2.17). Catalysed by ATP phosphoribosyltransferase: hisG (PFX98_02335).
2) 1-(5-Phospho-D-ribosyl)-ATP <=> Phosphoribosyl-AMP. Reaction R04035.
3) Phosphoribosyl-AMP <=> 5-(5-Phospho-D-ribosylaminoformimino)-1-(5-phosphoribosyl)-imidazole-4-carboxamide. Phosphoribosyl-AMP + H2O <=> 5-(5-Phospho-D-ribosylaminoformimino)-1-(5-phosphoribosyl)-imidazole-4-carboxamide (R04037, EC 3.5.4.19). Catalysed by phosphoribosyl-AMP cyclohydrolase: hisI (PFX98_01415).
4) 5-(5-Phospho-D-ribosylaminoformimino)-1-(5-phosphoribosyl)-imidazole-4-carboxamide <=> N-(5'-Phospho-D-1'-ribulosylformimino)-5-amino-1-(5''-phospho-D-ribosyl)-4-imidazolecarboxamide (R04640, EC 5.3.1.16). Catalysed by phosphoribosylformimino-5-aminoimidazole carboxamide ribotide isomerase: hisA (PFX98_02300).
5) N-(5'-Phospho-D-1'-ribulosylformimino)-5-amino-1-(5''-phospho-D-ribosyl)-4-imidazolecarboxamide <=> D-erythro-1-(Imidazol-4-yl)glycerol 3-phosphate. N-(5'-Phospho-D-1'-ribulosylformimino)-5-amino-1-(5''-phospho-D-ribosyl)-4-imidazolecarboxamide + L-Glutamine <=> D-erythro-1-(Imidazol-4-yl)glycerol 3-phosphate + 1-(5'-Phosphoribosyl)-5-amino-4-imidazolecarboxamide + L-Glutamate (R04558, EC 4.3.2.10). Catalysed by imidazole glycerol-phosphate synthase subunit HisF: hisF (PFX98_02295); imidazole glycerol-phosphate synthase subunit HisH: hisH (PFX98_02305).
6) D-erythro-1-(Imidazol-4-yl)glycerol 3-phosphate <=> 3-(Imidazol-4-yl)-2-oxopropyl phosphate. D-erythro-1-(Imidazol-4-yl)glycerol 3-phosphate <=> 3-(Imidazol-4-yl)-2-oxopropyl phosphate + H2O (R03457, EC 4.2.1.19). Catalysed by imidazoleglycerol-phosphate dehydratase: hisB (PFX98_02310).
7) 3-(Imidazol-4-yl)-2-oxopropyl phosphate <=> L-Histidinol phosphate. Reaction R03243.
8) L-Histidinol phosphate <=> L-Histidinol. Reaction R03013.
9) L-Histidinol <=> L-Histidinal. L-Histidinol + NAD+ <=> L-Histidinal + NADH + H+ (R03012, EC 1.1.1.23). Catalysed by histidinol dehydrogenase: hisD (PFX98_02330).
10) L-Histidinal <=> L-Histidine. L-Histidinal + H2O + NAD+ <=> L-Histidine + NADH + H+ (R01163, EC 1.1.1.23). Catalysed by histidinol dehydrogenase: hisD.

## Glycolysis (Embden-Meyerhof pathway), glucose => pyruvate (module M00001, complete in this genome)
1) alpha-D-Glucose <=> alpha-D-Glucose 6-phosphate. Reaction R01786 or R02189 or R09085.
2) alpha-D-Glucose 6-phosphate <=> D-Fructose 6-phosphate (R13199, EC 5.3.1.9). Catalysed by glucose-6-phosphate isomerase: pgi (PFX98_12935).
3) D-Fructose 6-phosphate <=> D-Fructose 1,6-bisphosphate. Reaction R00756 or R05805.
4) D-Fructose 1,6-bisphosphate <=> Glycerone phosphate + D-Glyceraldehyde 3-phosphate (R01068, EC 4.1.2.13). Catalysed by fructose-bisphosphate aldolase, class II: fba (PFX98_10660).
5) Glycerone phosphate <=> D-Glyceraldehyde 3-phosphate. D-Glyceraldehyde 3-phosphate <=> Glycerone phosphate (R01015, EC 5.3.1.1). Catalysed by triosephosphate isomerase (TIM): tpiA (PFX98_20185).
6) D-Glyceraldehyde 3-phosphate <=> 3-Phospho-D-glyceroyl phosphate. D-Glyceraldehyde 3-phosphate + Orthophosphate + NAD+ <=> 3-Phospho-D-glyceroyl phosphate + NADH + H+ (R01061, EC 1.2.1.12). Catalysed by glyceraldehyde 3-phosphate dehydrogenase (phosphorylating): gap (PFX98_04845).
7) 3-Phospho-D-glyceroyl phosphate <=> 3-Phospho-D-glycerate. Reaction R01512.
8) 3-Phospho-D-glycerate <=> 2-Phospho-D-glycerate. 2-Phospho-D-glycerate <=> 3-Phospho-D-glycerate (R01518, EC 5.4.2.12). Catalysed by 2,3-bisphosphoglycerate-independent phosphoglycerate mutase: gpmI (PFX98_24345).
9) 2-Phospho-D-glycerate <=> Phosphoenolpyruvate. 2-Phospho-D-glycerate <=> Phosphoenolpyruvate + H2O (R00658, EC 4.2.1.11). Catalysed by enolase 1/2/3: eno (PFX98_20595).
10) Phosphoenolpyruvate <=> Pyruvate. ATP + Pyruvate <=> ADP + Phosphoenolpyruvate (R00200, EC 2.7.1.40). Catalysed by pyruvate kinase: pyk (PFX98_10645).

## PreQ1 biosynthesis, GTP => 7-Aminomethyl-7-deazaguanine (module M00988, complete in this genome)
1) GTP <=> Formamidopyrimidine nucleoside triphosphate. GTP + H2O <=> Formamidopyrimidine nucleoside triphosphate (R00428, EC 3.5.4.16). Catalysed by GTP cyclohydrolase IB: folE2 (PFX98_14920).
2) Formamidopyrimidine nucleoside triphosphate <=> 2,5-Diaminopyrimidine nucleoside triphosphate. Formamidopyrimidine nucleoside triphosphate + H2O <=> 2,5-Diaminopyrimidine nucleoside triphosphate + Formate (R05046, EC 3.5.4.16). Catalysed by GTP cyclohydrolase IB: folE2.
3) 2,5-Diaminopyrimidine nucleoside triphosphate <=> 2,5-Diamino-6-(5'-triphosphoryl-3',4'-trihydroxy-2'-oxopentyl)-amino-4-oxopyrimidine (R05048, EC 3.5.4.16). Catalysed by GTP cyclohydrolase IB: folE2.
4) 2,5-Diamino-6-(5'-triphosphoryl-3',4'-trihydroxy-2'-oxopentyl)-amino-4-oxopyrimidine <=> 7,8-Dihydroneopterin 3'-triphosphate. 7,8-Dihydroneopterin 3'-triphosphate + H2O <=> 2,5-Diamino-6-(5'-triphosphoryl-3',4'-trihydroxy-2'-oxopentyl)-amino-4-oxopyrimidine (R04639, EC 3.5.4.16). Catalysed by GTP cyclohydrolase IB: folE2.
5) 7,8-Dihydroneopterin 3'-triphosphate <=> 6-Carboxy-5,6,7,8-tetrahydropterin. Reaction R09959.
6) 6-Carboxy-5,6,7,8-tetrahydropterin <=> 7-Carboxy-7-carbaguanine. 6-Carboxy-5,6,7,8-tetrahydropterin <=> 7-Carboxy-7-carbaguanine + Ammonia (R10002, EC 4.3.99.3). Catalysed by 7-carboxy-7-deazaguanine synthase: queE (PFX98_07215).
7) 7-Carboxy-7-carbaguanine <=> 7-Cyano-7-carbaguanine. 2 ATP + Ammonia + 7-Carboxy-7-carbaguanine <=> 2 AMP + 2 Diphosphate + 7-Cyano-7-carbaguanine (R09978, EC 6.3.4.20). Catalysed by 7-cyano-7-deazaguanine synthase: queC (PFX98_04775).
8) 7-Cyano-7-carbaguanine <=> 7-Aminomethyl-7-carbaguanine. 7-Aminomethyl-7-carbaguanine + 2 NADP+ <=> 7-Cyano-7-carbaguanine + 2 NADPH + 2 H+ (R07605, EC 1.7.1.13). Catalysed by 7-cyano-7-deazaguanine reductase: queF (PFX98_18905).

## Pyrimidine degradation, uracil => beta-alanine, thymine => 3-aminoisobutanoate (module M00046, complete in this genome)
1) Uracil <=> 5,6-Dihydrouracil. 5,6-Dihydrouracil + NAD+ <=> Uracil + NADH + H+ (R00977, EC 1.3.1.1). Catalysed by dihydropyrimidine dehydrogenase (NAD+) subunit PreA: preA (PFX98_16915).
2) 5,6-Dihydrouracil <=> 3-Ureidopropionate. 5,6-Dihydrouracil + H2O <=> 3-Ureidopropionate (R02269, EC 3.5.2.2). Catalysed by dihydropyrimidinase: hydA (PFX98_16905).
3) 3-Ureidopropionate <=> beta-Alanine. 3-Ureidopropionate + H2O <=> beta-Alanine + CO2 + Ammonia (R00905, EC 3.5.1.6). Catalysed by beta-ureidopropionase / N-carbamoyl-L-amino-acid hydrolase: PFX98_16900.
4) New starting compound: Thymine <=> (R)-5,6-Dihydrothymine. (R)-5,6-Dihydrothymine + NAD+ <=> Thymine + NADH + H+ (R11026, EC 1.3.1.1). Catalysed by dihydropyrimidine dehydrogenase (NAD+) subunit PreA: preA.
5) (R)-5,6-Dihydrothymine <=> (R)-3-Ureidoisobutyrate. (R)-5,6-Dihydrothymine + H2O <=> (R)-3-Ureidoisobutyrate (R03055, EC 3.5.2.2). Catalysed by dihydropyrimidinase: hydA.
6) (R)-3-Ureidoisobutyrate <=> (R)-3-Amino-2-methylpropanoate. (R)-3-Ureidoisobutyrate + H2O <=> (R)-3-Amino-2-methylpropanoate + CO2 + Ammonia (R04666, EC 3.5.1.6). Catalysed by beta-ureidopropionase / N-carbamoyl-L-amino-acid hydrolase: PFX98_16900.

## Shikimate pathway, phosphoenolpyruvate + erythrose-4P => chorismate (module M00022, complete in this genome)
1) Phosphoenolpyruvate + D-Erythrose 4-phosphate <=> 2-Dehydro-3-deoxy-D-arabino-heptonate 7-phosphate. Reaction R01826.
2) 2-Dehydro-3-deoxy-D-arabino-heptonate 7-phosphate <=> 3-Dehydroquinate. 2-Dehydro-3-deoxy-D-arabino-heptonate 7-phosphate <=> 3-Dehydroquinate + Orthophosphate (R03083, EC 4.2.3.4). Catalysed by 3-dehydroquinate synthase: aroB (PFX98_12835).
3) 3-Dehydroquinate <=> 3-Dehydroshikimate. 3-Dehydroquinate <=> 3-Dehydroshikimate + H2O (R03084, EC 4.2.1.10). Catalysed by 3-dehydroquinate dehydratase II: aroQ (PFX98_13140).
4) 3-Dehydroshikimate <=> Shikimate. Shikimate + NADP+ <=> 3-Dehydroshikimate + NADPH + H+ (R02413, EC 1.1.1.25). Catalysed by shikimate dehydrogenase: aroE (PFX98_13160).
5) Shikimate <=> Shikimate 3-phosphate. ATP + Shikimate <=> ADP + Shikimate 3-phosphate (R02412, EC 2.7.1.71). Catalysed by shikimate kinase: PFX98_12830.
6) Shikimate 3-phosphate <=> 5-O-(1-Carboxyvinyl)-3-phosphoshikimate. Reaction R03460.
7) 5-O-(1-Carboxyvinyl)-3-phosphoshikimate <=> Chorismate. 5-O-(1-Carboxyvinyl)-3-phosphoshikimate <=> Chorismate + Orthophosphate (R01714, EC 4.2.3.5). Catalysed by chorismate synthase: aroC (PFX98_20020).

## Ornithine biosynthesis, glutamate => ornithine (module M00028, complete in this genome)
1) L-Glutamate <=> N-Acetyl-L-glutamate. Acetyl-CoA + L-Glutamate <=> CoA + N-Acetyl-L-glutamate (R00259, EC 2.3.1.1). Catalysed by glutamate N-acetyltransferase / amino-acid N-acetyltransferase: argJ (PFX98_01155); amino-acid N-acetyltransferase: argA (PFX98_23285).
2) N-Acetyl-L-glutamate <=> N-Acetyl-L-glutamate 5-phosphate. ATP + N-Acetyl-L-glutamate <=> ADP + N-Acetyl-L-glutamate 5-phosphate (R02649, EC 2.7.2.8). Catalysed by acetylglutamate kinase: argB (PFX98_01445).
3) N-Acetyl-L-glutamate 5-phosphate <=> N-Acetyl-L-glutamate 5-semialdehyde. N-Acetyl-L-glutamate 5-semialdehyde + Orthophosphate + NADP+ <=> N-Acetyl-L-glutamate 5-phosphate + NADPH + H+ (R03443, EC 1.2.1.38). Catalysed by N-acetyl-gamma-glutamyl-phosphate reductase: argC (PFX98_07315).
